A KEGG organism pathway
Organism: Idiomarina piscisalsi (Prokaryotes > Bacteria > other Gammaproteobacteria > Idiomarina) (part 6 of 6)
Derived from the reference map by orthology, which does not show that the pathway is active here.

Further reactions:
Thymidine <=> dTMP. ATP + Thymidine <=> ADP + dTMP (R01567, EC 2.7.1.21). Catalysed by thymidine kinase: CEW91_10865.
dTTP <=> dTMP. dTTP + H2O <=> dTMP + Diphosphate (R11323, EC 3.6.1.9, 3.6.1.-). Catalysed by nucleoside triphosphate diphosphatase: CEW91_07345; nucleoside triphosphate pyrophosphatase: CEW91_10750.
dTMP <=> Thymine. dTMP + H2O <=> Thymine + 2-Deoxy-D-ribose 1-phosphate (R12956, EC 3.2.2.10). Catalysed by pyrimidine/purine-5'-nucleotide nucleosidase: CEW91_07635.
Thymidine <=> dTMP. dTMP + H2O <=> Thymidine + Orthophosphate (R01569, EC 3.1.3.5). Catalysed by 5'/3'-nucleotidase: CEW91_07205; 5'-nucleotidase / UDP-sugar diphosphatase: CEW91_04725.
7,8-Diaminononanoate <=> 8-Amino-7-(carboxyamino)nonanoate. 7,8-Diaminononanoate + CO2 <=> 8-Amino-7-(carboxyamino)nonanoate (R12933, EC 6.3.3.3). Catalysed by dethiobiotin synthetase: bioD.
3-Hydroxypimeloyl-CoA <=> 3-Oxopimeloyl-CoA. 3-Hydroxypimeloyl-CoA + NAD+ <=> 3-Oxopimeloyl-CoA + NADH + H+ (R05305, EC 1.1.1.35). Catalysed by 3-hydroxyacyl-CoA dehydrogenase / enoyl-CoA hydratase / 3-hydroxybutyryl-CoA epimerase: CEW91_08340; 3-hydroxyacyl-CoA dehydrogenase / enoyl-CoA hydratase / 3-hydroxybutyryl-CoA epimerase / enoyl-CoA isomerase: CEW91_12225.
3-Oxopimeloyl-CoA <=> Glutaryl-CoA. 3-Oxopimeloyl-CoA + CoA <=> Glutaryl-CoA + Acetyl-CoA (R05586, EC 2.3.1.16). Catalysed by acetyl-CoA acyltransferase: CEW91_08345, CEW91_12230.
Biotin <=> Biotinyl-5'-AMP. ATP + Biotin <=> Diphosphate + Biotinyl-5'-AMP (R01074, EC 6.3.4.15). Catalysed by BirA family transcriptional regulator, biotin operon repressor / biotin---[acetyl-CoA-carboxylase] ligase: CEW91_03015.
Biotinyl-5'-AMP <=> Holo-[carboxylase]. Biotinyl-5'-AMP + Apo-[carboxylase] <=> AMP + Holo-[carboxylase] (R05145, EC 6.3.4.15). Catalysed by BirA family transcriptional regulator, biotin operon repressor / biotin---[acetyl-CoA-carboxylase] ligase: CEW91_03015.
HCO3- <=> CO2. HCO3- + H+ <=> CO2 + H2O (R10092, EC 4.2.1.1). Catalysed by carbonic anhydrase: CEW91_04185.
Tetrahydrobiopterin <=> 4a-Hydroxytetrahydrobiopterin. L-Phenylalanine + Tetrahydrobiopterin + Oxygen <=> L-Tyrosine + 4a-Hydroxytetrahydrobiopterin (R07211, EC 1.14.16.1). Catalysed by phenylalanine-4-hydroxylase: CEW91_07085.
4a-Hydroxytetrahydrobiopterin <=> Dihydrobiopterin. 4a-Hydroxytetrahydrobiopterin <=> Dihydrobiopterin + H2O (R04734, EC 4.2.1.96). Catalysed by 4a-hydroxytetrahydrobiopterin dehydratase: CEW91_07080.
Tetrahydrobiopterin <=> 7,8-Dihydrobiopterin. Tetrahydrobiopterin + NADP+ <=> 7,8-Dihydrobiopterin + NADPH + H+ (R11765, EC 1.5.1.3). Catalysed by dihydrofolate reductase: CEW91_10210.
Reduced FMN <=> Prenylated FMNH2. Dimethylallyl phosphate + Reduced FMN <=> Prenylated FMNH2 + Orthophosphate (R11225, EC 2.5.1.129). Catalysed by flavin prenyltransferase: CEW91_01825.
S-(Hydroxymethyl)glutathione <=> S-Formylglutathione. S-(Hydroxymethyl)glutathione + NAD+ <=> S-Formylglutathione + NADH + H+ (R06983, EC 1.1.1.284). Catalysed by S-(hydroxymethyl)glutathione dehydrogenase / alcohol dehydrogenase: CEW91_04160.
S-Formylglutathione <=> Formate. S-Formylglutathione + H2O <=> Formate + Glutathione (R00527, EC 3.1.2.12). Catalysed by S-formylglutathione hydrolase: fghA (CEW91_04155).
5-Oxoproline <=> L-Glutamate. ATP + 5-Oxoproline + 2 H2O <=> ADP + Orthophosphate + L-Glutamate (R00251, EC 3.5.2.9). Catalysed by 5-oxoprolinase (ATP-hydrolysing) subunit A: CEW91_05365; 5-oxoprolinase (ATP-hydrolysing) subunit C: CEW91_05375.
Propanoate <=> Propanoyl-CoA. ATP + Propanoate + CoA <=> AMP + Diphosphate + Propanoyl-CoA (R00925, EC 6.2.1.1, 6.2.1.17). Catalysed by acetyl-CoA synthetase: acs; propionyl-CoA synthetase: prpE (CEW91_08710).
D-Tagatose 6-phosphate <=> D-Tagatose 1,6-bisphosphate. D-Tagatose 6-phosphate + ATP <=> D-Tagatose 1,6-bisphosphate + ADP (R03236, EC 2.7.1.11). Catalysed by 6-phosphofructokinase 1: CEW91_09530.
D-Tagatose 6-phosphate <=> D-Tagatose 1,6-bisphosphate. CTP + D-Tagatose 6-phosphate <=> CDP + D-Tagatose 1,6-bisphosphate (R03237, EC 2.7.1.11). Catalysed by 6-phosphofructokinase 1: CEW91_09530.
D-Tagatose 6-phosphate <=> D-Tagatose 1,6-bisphosphate. UTP + D-Tagatose 6-phosphate <=> UDP + D-Tagatose 1,6-bisphosphate (R03238, EC 2.7.1.11). Catalysed by 6-phosphofructokinase 1: CEW91_09530.
D-Tagatose 6-phosphate <=> D-Tagatose 1,6-bisphosphate. ITP + D-Tagatose 6-phosphate <=> IDP + D-Tagatose 1,6-bisphosphate (R03239, EC 2.7.1.11). Catalysed by 6-phosphofructokinase 1: CEW91_09530.
myo-Inositol 4-phosphate <=> myo-Inositol. myo-Inositol 4-phosphate + H2O <=> myo-Inositol + Orthophosphate (R01186, EC 3.1.3.25). Catalysed by myo-inositol-1(or 4)-monophosphatase: CEW91_02825.
Agmatine <=> N-Carbamoylputrescine. Agmatine + H2O <=> N-Carbamoylputrescine + Ammonia (R01416, EC 3.5.3.12). Catalysed by agmatine deiminase: CEW91_04335.
4-Aminobutyraldehyde <=> 4-Aminobutanoate. 4-Aminobutyraldehyde + NADP+ + H2O <=> 4-Aminobutanoate + NADPH + H+ (R01986, EC 1.2.1.3). Catalysed by aldehyde dehydrogenase (NAD+): CEW91_03065.
4-Aminobutyraldehyde <=> 4-Aminobutanoate. 4-Aminobutyraldehyde + NAD+ + H2O <=> 4-Aminobutanoate + NADH + H+ (R02549, EC 1.2.1.3). Catalysed by aldehyde dehydrogenase (NAD+): CEW91_03065.
Agmatine <=> N1-[(S)-3-amino-3-carboxypropyl]agmatine. N1-[(S)-3-amino-3-carboxypropyl]agmatine + NADP+ + H2O <=> Agmatine + L-Aspartate 4-semialdehyde + NADPH + H+ (R13291, EC 1.5.1.55). Catalysed by carboxyaminopropylagmatine dehydrogenase: CEW91_03035.
N1-[(S)-3-amino-3-carboxypropyl]agmatine <=> N1-(3-Aminopropyl)agmatine. N1-[(S)-3-amino-3-carboxypropyl]agmatine <=> N1-(3-Aminopropyl)agmatine + CO2 (R13284, EC 4.1.1.127). Catalysed by carboxyaminopropylagmatine decarboxylase: nspC (CEW91_03030).
3,4-Dihydroxymandelaldehyde <=> 3,4-Dihydroxyphenylethyleneglycol. 3,4-Dihydroxyphenylethyleneglycol + NAD+ <=> 3,4-Dihydroxymandelaldehyde + NADH + H+ (R04880, EC 1.1.1.1). Catalysed by S-(hydroxymethyl)glutathione dehydrogenase / alcohol dehydrogenase: CEW91_04160.
L-Glutamate 5-semialdehyde <=> L-Glutamate. L-Glutamate 5-semialdehyde + NAD+ + H2O <=> L-Glutamate + NADH + H+ (R00245, EC 1.2.1.88). Catalysed by RHH-type transcriptional regulator, proline utilization regulon repressor / proline dehydrogenase / delta 1-pyrroline-5-carboxylate dehydrogenase: CEW91_03220.
3'-Phosphoadenylyl sulfate <=> Adenylyl sulfate. 3'-Phosphoadenylyl sulfate + H2O <=> Adenylyl sulfate + Orthophosphate (R00508, EC 3.1.3.7). Catalysed by 3'(2'), 5'-bisphosphate nucleotidase: cysQ (CEW91_09805), cysQ (CEW91_11065).
sn-Glycerol 3-phosphate <=> Glycerone phosphate. sn-Glycerol 3-phosphate + NAD+ <=> Glycerone phosphate + NADH + H+ (R00842, EC 1.1.1.94). Catalysed by glycerol-3-phosphate dehydrogenase (NAD(P)+): CEW91_11390.
sn-Glycerol 3-phosphate <=> Glycerone phosphate. sn-Glycerol 3-phosphate + NADP+ <=> Glycerone phosphate + NADPH + H+ (R00844, EC 1.1.1.94). Catalysed by glycerol-3-phosphate dehydrogenase (NAD(P)+): CEW91_11390.
sn-Glycerol 3-phosphate <=> 1-Acyl-sn-glycerol 3-phosphate. Acyl phosphate + sn-Glycerol 3-phosphate <=> 1-Acyl-sn-glycerol 3-phosphate + Orthophosphate (R12241, EC 2.3.1.275). Catalysed by acyl phosphate:glycerol-3-phosphate acyltransferase: CEW91_03180.
1-Organyl-2-lyso-sn-glycero-3-phosphocholine <=> 1-Radyl-2-acyl-sn-glycero-3-phosphocholine. 1-Radyl-2-acyl-sn-glycero-3-phosphocholine + H2O <=> 1-Organyl-2-lyso-sn-glycero-3-phosphocholine + Carboxylate (R07387, EC 3.1.1.4). Catalysed by phospholipase A1/A2: CEW91_00620.
1,2-Diacyl-sn-glycerol <=> Phosphatidate. ATP + 1,2-Diacyl-sn-glycerol <=> ADP + Phosphatidate (R02240, EC 2.7.1.107). Catalysed by diacylglycerol kinase (ATP): CEW91_04850.
1,2-Diacyl-sn-glycerol <=> 1,2-Diacyl-3-alpha-D-glucosyl-sn-glycerol. UDP-glucose + 1,2-Diacyl-sn-glycerol <=> UDP + 1,2-Diacyl-3-alpha-D-glucosyl-sn-glycerol (R10850, EC 2.4.1.337). Catalysed by 1,2-diacylglycerol 3-alpha-glucosyltransferase: CEW91_11835.
Phytic acid <=> D-myo-Inositol 1,2,4,5,6-pentakisphosphate. Phytic acid + H2O <=> D-myo-Inositol 1,2,4,5,6-pentakisphosphate + Orthophosphate (R03371, EC 3.1.3.8). Catalysed by 3-phytase: CEW91_11880.
CDP-diacylglycerol <=> Phosphatidylglycerophosphate. CDP-diacylglycerol + sn-Glycerol 3-phosphate <=> CMP + Phosphatidylglycerophosphate (R01801, EC 2.7.8.5). Catalysed by CDP-diacylglycerol---glycerol-3-phosphate 3-phosphatidyltransferase: pgsA (CEW91_06580).
Phosphatidylglycerophosphate <=> Phosphatidylglycerol. Phosphatidylglycerophosphate + H2O <=> Phosphatidylglycerol + Orthophosphate (R02029, EC 3.1.3.27). Catalysed by phosphatidylglycerophosphatase A: CEW91_02460.
Cardiolipin <=> Phosphatidylglycerol. Phosphatidylglycerol + Phosphatidylethanolamine <=> Cardiolipin + Ethanolamine (R11062, EC 2.7.8.-). Catalysed by cardiolipin synthase C: CEW91_05550.
D-Glucose 6-phosphate <=> D-Fructose 6-phosphate (R00771, EC 5.3.1.9). Catalysed by glucose-6-phosphate isomerase: CEW91_09810.
Glutathione <=> Cys-Gly. Glutathione + H2O <=> Cys-Gly + L-Glutamate (R00494, EC 3.4.19.13). Catalysed by gamma-glutamyltranspeptidase / glutathione hydrolase: ggt (CEW91_07040), ggt (CEW91_07155).
Cys-Gly <=> Glycine + L-Cysteine. Cys-Gly + H2O <=> L-Cysteine + Glycine (R00899, EC 3.4.11.1, 3.4.11.2, 3.4.11.23). Catalysed by leucyl aminopeptidase: CEW91_03290, CEW91_08565, CEW91_12045; aminopeptidase N: CEW91_06410; PepB aminopeptidase: CEW91_01885, CEW91_01975.
Glutathione <=> (5-L-Glutamyl)-L-amino acid. Glutathione + L-Amino acid <=> Cys-Gly + (5-L-Glutamyl)-L-amino acid (R01262, EC 2.3.2.2). Catalysed by gamma-glutamyltranspeptidase / glutathione hydrolase: ggt.
R-S-Glutathione <=> R-S-Cysteinylglycine. R-S-Glutathione + H2O <=> R-S-Cysteinylglycine + L-Glutamate (R03916, EC 2.3.2.2). Catalysed by gamma-glutamyltranspeptidase / glutathione hydrolase: ggt.
R-S-Cysteinylglycine <=> S-Substituted L-cysteine. R-S-Cysteinylglycine + H2O <=> S-Substituted L-cysteine + Glycine (R04951, EC 3.4.11.1, 3.4.11.2, 3.4.11.23). Catalysed by leucyl aminopeptidase: CEW91_03290, CEW91_08565, CEW91_12045; aminopeptidase N: CEW91_06410; PepB aminopeptidase: CEW91_01885, CEW91_01975.
Glutathione disulfide <=> Glutathione. 2 Glutathione + NADP+ <=> Glutathione disulfide + NADPH + H+ (R00115, EC 1.8.1.7). Catalysed by glutathione reductase (NADPH): CEW91_01440.
Glutathione <=> 5-Oxoproline + Cys-Gly. Glutathione <=> Cys-Gly + 5-Oxoproline (R11861, EC 4.3.2.7). Catalysed by glutathione-specific gamma-glutamylcyclotransferase: CEW91_02305.
Glutathione disulfide <=> Glutathione. 2 Glutathione + ROOH <=> Glutathione disulfide + H2O + ROH (R12578, EC 1.11.1.27). Catalysed by glutaredoxin/glutathione-dependent peroxiredoxin: CEW91_00675.
L-Asparagine <=> L-Aspartate. ATP + L-Aspartate + Ammonia <=> AMP + Diphosphate + L-Asparagine (R00483, EC 6.3.1.1). Catalysed by aspartate--ammonia ligase: CEW91_06930.
L-Asparagine <=> L-Aspartate. L-Asparagine + H2O <=> L-Aspartate + Ammonia (R00485, EC 3.5.1.1). Catalysed by L-asparaginase: CEW91_06070; L-asparaginase / beta-aspartyl-peptidase: CEW91_05880.
L-Asparagine <=> L-Aspartate. ATP + L-Aspartate + L-Glutamine + H2O <=> AMP + Diphosphate + L-Asparagine + L-Glutamate (R00578, EC 6.3.5.4). Catalysed by asparagine synthase (glutamine-hydrolysing): asnB (CEW91_05090).
ITP <=> IMP. ITP + H2O <=> IMP + Diphosphate (R00720, EC 3.6.1.66). Catalysed by XTP/dITP diphosphohydrolase: rdgB; nucleoside triphosphate diphosphatase: CEW91_07345.
ITP <=> IDP. ATP + IDP <=> ADP + ITP (R00722, EC 2.7.4.6). Catalysed by nucleoside-diphosphate kinase: CEW91_02850.
Ethanol <=> Acetaldehyde. Ethanol + NADP+ <=> Acetaldehyde + NADPH + H+ (R00746, EC 1.1.1.2). Catalysed by alcohol dehydrogenase (NADP+): CEW91_05560.
Ethanol <=> Acetaldehyde. Ethanol + NAD+ <=> Acetaldehyde + NADH + H+ (R00754, EC 1.1.1.1). Catalysed by S-(hydroxymethyl)glutathione dehydrogenase / alcohol dehydrogenase: CEW91_04160.
ADP-ribose <=> D-Ribose 5-phosphate. ADP-ribose + H2O <=> AMP + D-Ribose 5-phosphate (R01054, EC 3.6.1.13, 3.6.1.-). Catalysed by ADP-ribose diphosphatase: CEW91_03245; ADP compounds hydrolase: CEW91_11070.
O-Acetyl-L-homoserine <=> L-Homocysteine. O-Acetyl-L-homoserine + Hydrogen sulfide <=> L-Homocysteine + Acetate (R01287, EC 2.5.1.49). Catalysed by O-acetylhomoserine (thiol)-lyase: CEW91_02970.
Deoxycytidine <=> dCMP. dCMP + H2O <=> Deoxycytidine + Orthophosphate (R01664, EC 3.1.3.5). Catalysed by 5'/3'-nucleotidase: CEW91_07205; 5'-nucleotidase / UDP-sugar diphosphatase: CEW91_04725.
Pyridoxal <=> Pyridoxamine. Pyridoxamine + H2O + Oxygen <=> Pyridoxal + Ammonia + Hydrogen peroxide (R01710, EC 1.4.3.5). Catalysed by pyridoxamine 5'-phosphate oxidase: pdxH.
Pyridoxal <=> Pyridoxine. Pyridoxine + Oxygen <=> Pyridoxal + Hydrogen peroxide (R01711, EC 1.4.3.5). Catalysed by pyridoxamine 5'-phosphate oxidase: pdxH.
(R)-S-Lactoylglutathione <=> (R)-Lactate. (R)-S-Lactoylglutathione + H2O <=> Glutathione + (R)-Lactate (R01736, EC 3.1.2.6). Catalysed by hydroxyacylglutathione hydrolase: gloB (CEW91_04570).
O-Acetyl-L-homoserine <=> L-Homoserine. Acetyl-CoA + L-Homoserine <=> CoA + O-Acetyl-L-homoserine (R01776, EC 2.3.1.31). Catalysed by homoserine O-acetyltransferase/O-succinyltransferase: CEW91_02370.
O-Acetyl-L-homoserine <=> L-Homocysteine. O-Acetyl-L-homoserine + Thiosulfate + Thioredoxin + H+ <=> L-Homocysteine + Sulfite + Thioredoxin disulfide + Acetate (R02026). Catalysed by cystathionine gamma-synthase: CEW91_09705; O-acetylhomoserine (thiol)-lyase: CEW91_02970.
Imidazole-4-acetaldehyde <=> Imidazole-4-acetate. Imidazole-4-acetaldehyde + NAD+ + H2O <=> Imidazole-4-acetate + NADH + H+ (R04065, EC 1.2.1.3). Catalysed by aldehyde dehydrogenase (NAD+): CEW91_03065.
Arachidonate <=> Phosphatidylcholine. Phosphatidylcholine + H2O <=> 1-Acyl-sn-glycero-3-phosphocholine + Arachidonate (R01317, EC 3.1.1.4). Catalysed by phospholipase A1/A2: CEW91_00620.
Nicotinamide-beta-riboside <=> Nicotinamide. Nicotinamide-beta-riboside + Orthophosphate <=> Nicotinamide + alpha-D-Ribose 1-phosphate (R02294, EC 2.4.2.1). Catalysed by purine-nucleoside phosphorylase: deoD.
Nicotinamide-beta-riboside <=> Nicotinamide D-ribonucleotide. Nicotinamide D-ribonucleotide + H2O <=> Nicotinamide-beta-riboside + Orthophosphate (R02323, EC 3.1.3.5). Catalysed by 5'/3'-nucleotidase: CEW91_07205; 5'-nucleotidase / UDP-sugar diphosphatase: CEW91_04725.
Nicotinamide D-ribonucleotide <=> NAD+. NAD+ + H2O <=> AMP + Nicotinamide D-ribonucleotide (R00103, EC 3.6.1.22, 3.6.1.9). Catalysed by NAD+ diphosphatase: CEW91_01540; nucleoside triphosphate diphosphatase: CEW91_07345.
Nicotinamide D-ribonucleotide <=> NAD+. ATP + Nicotinamide D-ribonucleotide <=> Diphosphate + NAD+ (R00137, EC 2.7.7.18). Catalysed by nicotinate-nucleotide adenylyltransferase: CEW91_08115.
Nicotinamide D-ribonucleotide <=> Nicotinate D-ribonucleotide. Nicotinamide D-ribonucleotide + H2O <=> Nicotinate D-ribonucleotide + Ammonia (R02322, EC 3.5.1.42). Catalysed by nicotinamide-nucleotide amidase: CEW91_07175.
Deoxyuridine <=> dUMP. ATP + Deoxyuridine <=> ADP + dUMP (R02099, EC 2.7.1.21). Catalysed by thymidine kinase: CEW91_10865.
Deoxyuridine <=> dUMP. dUMP + H2O <=> Deoxyuridine + Orthophosphate (R02102, EC 3.1.3.5). Catalysed by 5'/3'-nucleotidase: CEW91_07205; 5'-nucleotidase / UDP-sugar diphosphatase: CEW91_04725.
Deoxyuridine <=> Uracil. Deoxyuridine + Orthophosphate <=> Uracil + 2-Deoxy-D-ribose 1-phosphate (R02484, EC 2.4.2.1). Catalysed by purine-nucleoside phosphorylase: deoD.
(R)-S-Lactoylglutathione <=> Methylglyoxal. (R)-S-Lactoylglutathione <=> Glutathione + Methylglyoxal (R02530, EC 4.4.1.5). Catalysed by lactoylglutathione lyase: gloA (CEW91_00045), CEW91_05590.
beta-D-Fructose 6-phosphate <=> alpha-D-Glucose 6-phosphate. alpha-D-Glucose 6-phosphate <=> beta-D-Fructose 6-phosphate (R02740, EC 5.3.1.9). Catalysed by glucose-6-phosphate isomerase: CEW91_09810.
2-Deoxy-D-ribose 1-phosphate <=> 2-Deoxy-D-ribose 5-phosphate (R02749, EC 5.4.2.7). Catalysed by phosphopentomutase: CEW91_03695.
2-Deoxy-D-ribose 5-phosphate <=> D-Glyceraldehyde 3-phosphate. 2-Deoxy-D-ribose 5-phosphate <=> D-Glyceraldehyde 3-phosphate + Acetaldehyde (R01066, EC 4.1.2.4). Catalysed by deoxyribose-phosphate aldolase: deoC (CEW91_03685).
3-Oxoacyl-[acyl-carrier protein] <=> (3R)-3-Hydroxyacyl-[acyl-carrier protein]. (3R)-3-Hydroxyacyl-[acyl-carrier protein] + NADP+ <=> 3-Oxoacyl-[acyl-carrier protein] + NADPH + H+ (R02767, EC 1.1.1.100). Catalysed by 3-oxoacyl-[acyl-carrier protein] reductase: CEW91_04870, fabG.
(3R)-3-Hydroxyacyl-[acyl-carrier protein] <=> trans-2,3-Dehydroacyl-[acyl-carrier protein]. (3R)-3-Hydroxyacyl-[acyl-carrier protein] <=> trans-2,3-Dehydroacyl-[acyl-carrier protein] + H2O (R10208, EC 4.2.1.59). Catalysed by 3-hydroxyacyl-[acyl-carrier protein] dehydratase / trans-2-decenoyl-[acyl-carrier protein] isomerase: fabA; 3-hydroxyacyl-[acyl-carrier-protein] dehydratase: fabZ.
UDP-N-acetylmuramoyl-L-alanine <=> UDP-N-acetylmuramoyl-L-alanyl-D-glutamate. ATP + UDP-N-acetylmuramoyl-L-alanine + D-Glutamate <=> ADP + Orthophosphate + UDP-N-acetylmuramoyl-L-alanyl-D-glutamate (R02783, EC 6.3.2.9). Catalysed by UDP-N-acetylmuramoylalanine--D-glutamate ligase: murD (CEW91_10495).
UDP-N-acetylmuramoyl-L-alanyl-gamma-D-glutamyl-L-lysine <=> UDPMurNAc(oyl-L-Ala-D-gamma-Glu-L-Lys-D-Ala-D-Ala). ATP + UDP-N-acetylmuramoyl-L-alanyl-gamma-D-glutamyl-L-lysine + D-Alanyl-D-alanine <=> ADP + Orthophosphate + UDPMurNAc(oyl-L-Ala-D-gamma-Glu-L-Lys-D-Ala-D-Ala) (R04573, EC 6.3.2.10). Catalysed by UDP-N-acetylmuramoyl-tripeptide--D-alanyl-D-alanine ligase: murF.
UDPMurNAc(oyl-L-Ala-D-gamma-Glu-L-Lys-D-Ala-D-Ala) <=> MurAc(oyl-L-Ala-D-gamma-Glu-L-Lys-D-Ala-D-Ala)-diphospho-undecaprenol. UDPMurNAc(oyl-L-Ala-D-gamma-Glu-L-Lys-D-Ala-D-Ala) + di-trans,poly-cis-Undecaprenyl phosphate <=> UMP + MurAc(oyl-L-Ala-D-gamma-Glu-L-Lys-D-Ala-D-Ala)-diphospho-undecaprenol (R05629, EC 2.7.8.13). Catalysed by phospho-N-acetylmuramoyl-pentapeptide-transferase: CEW91_10500.
MurAc(oyl-L-Ala-D-gamma-Glu-L-Lys-D-Ala-D-Ala)-diphospho-undecaprenol <=> Undecaprenyl-diphospho-N-acetylmuramoyl-(N-acetylglucosamine)-L-alanyl-gamma-D-glutamyl-L-lysyl-D-alanyl-D-alanine. MurAc(oyl-L-Ala-D-gamma-Glu-L-Lys-D-Ala-D-Ala)-diphospho-undecaprenol + UDP-N-acetyl-alpha-D-glucosamine <=> Undecaprenyl-diphospho-N-acetylmuramoyl-(N-acetylglucosamine)-L-alanyl-gamma-D-glutamyl-L-lysyl-D-alanyl-D-alanine + UDP (R05662, EC 2.4.1.227). Catalysed by UDP-N-acetylglucosamine--N-acetylmuramyl-(pentapeptide) pyrophosphoryl-undecaprenol N-acetylglucosamine transferase: murG.
XTP <=> Xanthosine 5'-phosphate. XTP + H2O <=> Xanthosine 5'-phosphate + Diphosphate (R02720, EC 3.6.1.66). Catalysed by XTP/dITP diphosphohydrolase: rdgB.
Pantetheine <=> Pantetheine 4'-phosphate. ATP + Pantetheine <=> ADP + Pantetheine 4'-phosphate (R02971, EC 2.7.1.33). Catalysed by type III pantothenate kinase: CEW91_03020.
UDP-N-acetylmuramoyl-L-alanine <=> UDP-N-acetylmuramate. ATP + UDP-N-acetylmuramate + L-Alanine <=> ADP + Orthophosphate + UDP-N-acetylmuramoyl-L-alanine (R03193, EC 6.3.2.8). Catalysed by UDP-N-acetylmuramate--alanine ligase: CEW91_10480.
O-Acetyl-L-homoserine <=> L-Cystathionine. O-Acetyl-L-homoserine + L-Cysteine <=> L-Cystathionine + Acetate (R03217, EC 2.5.1.48). Catalysed by cystathionine gamma-synthase: CEW91_09705.
4-Trimethylammoniobutanal <=> 4-Trimethylammoniobutanoate. 4-Trimethylammoniobutanal + NAD+ + H2O <=> 4-Trimethylammoniobutanoate + NADH + H+ (R03283, EC 1.2.1.3). Catalysed by aldehyde dehydrogenase (NAD+): CEW91_03065.
3'-AMP <=> Adenosine. 3'-AMP + H2O <=> Adenosine + Orthophosphate (R01562, EC 3.1.3.6). Catalysed by 5'/3'-nucleotidase: CEW91_07205.
3'-UMP <=> Uridine. 3'-UMP + H2O <=> Uridine + Orthophosphate (R01877, EC 3.1.3.6). Catalysed by 5'/3'-nucleotidase: CEW91_07205.
Carbamate <=> Carbamoyl phosphate. ATP + Carbamate <=> ADP + Carbamoyl phosphate (R01395, EC 6.3.5.5). Catalysed by carbamoyl-phosphate synthase large subunit: carB; carbamoyl-phosphate synthase small subunit: CEW91_08280.
L-Selenocysteine <=> L-Alanine + Hydrogen selenide. L-Selenocysteine + Reduced acceptor <=> Hydrogen selenide + L-Alanine + Acceptor (R03599, EC 4.4.1.16). Catalysed by cysteine desulfurase / selenocysteine lyase: CEW91_11770.
Linoleate <=> Phosphatidylcholine. Phosphatidylcholine + H2O <=> 1-Acyl-sn-glycero-3-phosphocholine + Linoleate (R07064, EC 3.1.1.4). Catalysed by phospholipase A1/A2: CEW91_00620.
Glutaminyl-tRNA <=> L-Glutamine. ATP + L-Glutamine + tRNA(Gln) <=> AMP + Diphosphate + Glutaminyl-tRNA (R03652, EC 6.1.1.18). Catalysed by glutaminyl-tRNA synthetase: CEW91_05380.
Phylloquinone <=> Phylloquinol. Phylloquinone + NADH + H+ <=> Phylloquinol + NAD+ (R03816, EC 1.6.5.2). Catalysed by NAD(P)H dehydrogenase (quinone): wrbA.
3'-CMP <=> Cytidine. 3'-CMP + H2O <=> Cytidine + Orthophosphate (R02370, EC 3.1.3.6). Catalysed by 5'/3'-nucleotidase: CEW91_07205.
3-Hydroxyisovaleryl-CoA <=> 3-Methylcrotonyl-CoA. 3-Hydroxyisovaleryl-CoA <=> 3-Methylcrotonyl-CoA + H2O (R04137, EC 4.2.1.17). Catalysed by 3-hydroxyacyl-CoA dehydrogenase / enoyl-CoA hydratase / 3-hydroxybutyryl-CoA epimerase: CEW91_08340; 3-hydroxyacyl-CoA dehydrogenase / enoyl-CoA hydratase / 3-hydroxybutyryl-CoA epimerase / enoyl-CoA isomerase: CEW91_12225.
(2S,3S)-3-Hydroxy-2-methylbutanoyl-CoA <=> 2-Methylacetoacetyl-CoA. (2S,3S)-3-Hydroxy-2-methylbutanoyl-CoA + NAD+ <=> 2-Methylacetoacetyl-CoA + NADH + H+ (R04203, EC 1.1.1.35). Catalysed by 3-hydroxyacyl-CoA dehydrogenase / enoyl-CoA hydratase / 3-hydroxybutyryl-CoA epimerase: CEW91_08340; 3-hydroxyacyl-CoA dehydrogenase / enoyl-CoA hydratase / 3-hydroxybutyryl-CoA epimerase / enoyl-CoA isomerase: CEW91_12225.
(2S,3S)-3-Hydroxy-2-methylbutanoyl-CoA <=> 2-Methylbut-2-enoyl-CoA. (2S,3S)-3-Hydroxy-2-methylbutanoyl-CoA <=> 2-Methylbut-2-enoyl-CoA + H2O (R04204, EC 4.2.1.17). Catalysed by 3-hydroxyacyl-CoA dehydrogenase / enoyl-CoA hydratase / 3-hydroxybutyryl-CoA epimerase: CEW91_08340; 3-hydroxyacyl-CoA dehydrogenase / enoyl-CoA hydratase / 3-hydroxybutyryl-CoA epimerase / enoyl-CoA isomerase: CEW91_12225.
2-Methylbut-2-enoyl-CoA <=> (S)-2-Methylbutanoyl-CoA. (S)-2-Methylbutanoyl-CoA + Acceptor <=> 2-Methylbut-2-enoyl-CoA + Reduced acceptor (R03172, EC 1.3.8.7). Catalysed by acyl-CoA dehydrogenase: CEW91_05335.
5-Hydroxyindoleacetaldehyde <=> 5-Hydroxyindoleacetate. 5-Hydroxyindoleacetaldehyde + NAD+ + H2O <=> 5-Hydroxyindoleacetate + H+ + NADH (R04903, EC 1.2.1.3). Catalysed by aldehyde dehydrogenase (NAD+): CEW91_03065.
Se-Methyl-L-selenocysteine <=> Methaneselenol. Se-Methyl-L-selenocysteine + H2O <=> Pyruvate + Ammonia + Methaneselenol (R09366, EC 4.4.1.1). Catalysed by cystathionine gamma-lyase: CEW91_11470.
L-Selenocysteine <=> L-Selenocystathionine. O-Phosphorylhomoserine + L-Selenocysteine <=> L-Selenocystathionine + Orthophosphate (R04944, EC 2.5.1.48). Catalysed by cystathionine gamma-synthase: CEW91_09705.
L-Selenomethionine <=> Methaneselenol. L-Selenomethionine + H2O <=> Methaneselenol + Ammonia + 2-Oxobutanoate (R04770, EC 4.4.1.1, 4.4.1.11). Catalysed by cystathionine gamma-lyase: CEW91_11470; methionine-gamma-lyase: megL.
L-Selenomethionine <=> Selenomethionyl-tRNA(Met). ATP + L-Selenomethionine + tRNA(Met) <=> AMP + Diphosphate + Selenomethionyl-tRNA(Met) (R04773, EC 6.1.1.10). Catalysed by methionyl-tRNA synthetase: metG (CEW91_07015).
L-Selenocysteine <=> L-Selenocystathionine. O-Succinyl-L-homoserine + L-Selenocysteine <=> L-Selenocystathionine + Succinate (R04946, EC 2.5.1.48). Catalysed by cystathionine gamma-synthase: CEW91_09705.
Guanosine 3'-phosphate <=> Guanosine. Guanosine 3'-phosphate + H2O <=> Guanosine + Orthophosphate (R02148, EC 3.1.3.6). Catalysed by 5'/3'-nucleotidase: CEW91_07205.
trans-3-Chloroacrylic acid <=> trans-3-Chloroallyl aldehyde. trans-3-Chloroallyl aldehyde + H2O <=> trans-3-Chloroacrylic acid + 2 H+ (R05237, EC 1.2.1.3). Catalysed by aldehyde dehydrogenase (NAD+): CEW91_03065.
trans-3-Chloroallyl aldehyde <=> trans-3-Chloro-2-propene-1-ol. trans-3-Chloro-2-propene-1-ol + NAD+ <=> trans-3-Chloroallyl aldehyde + NADH + H+ (R05233, EC 1.1.1.1). Catalysed by S-(hydroxymethyl)glutathione dehydrogenase / alcohol dehydrogenase: CEW91_04160.
cis-3-Chloroacrylic acid <=> cis-3-Chloroallyl aldehyde. cis-3-Chloroallyl aldehyde + H2O <=> cis-3-Chloroacrylic acid + 2 H+ (R05238, EC 1.2.1.3). Catalysed by aldehyde dehydrogenase (NAD+): CEW91_03065.
cis-3-Chloroallyl aldehyde <=> cis-3-Chloro-2-propene-1-ol. cis-3-Chloro-2-propene-1-ol + NAD+ <=> cis-3-Chloroallyl aldehyde + NADH + H+ (R05234, EC 1.1.1.1). Catalysed by S-(hydroxymethyl)glutathione dehydrogenase / alcohol dehydrogenase: CEW91_04160.
Chloroacetic acid <=> Chloroacetaldehyde. Chloroacetaldehyde + NAD+ + H2O <=> Chloroacetic acid + NADH + H+ (R05286, EC 1.2.1.3). Catalysed by aldehyde dehydrogenase (NAD+): CEW91_03065.
Reduced riboflavin <=> Riboflavin. Reduced riboflavin + NADP+ <=> Riboflavin + NADPH + H+ (R05707, EC 1.5.1.41). Catalysed by NAD(P)H-flavin reductase: CEW91_01285.
L-Allothreonine <=> Glycine. L-Allothreonine <=> Glycine + Acetaldehyde (R06171, EC 4.1.2.48). Catalysed by threonine aldolase: CEW91_11480.
1-(1-Alkenyl)-sn-glycero-3-phosphoethanolamine <=> O-1-Alk-1-enyl-2-acyl-sn-glycero-3-phosphoethanolamine. O-1-Alk-1-enyl-2-acyl-sn-glycero-3-phosphoethanolamine + H2O <=> 1-(1-Alkenyl)-sn-glycero-3-phosphoethanolamine + Carboxylate (R07379, EC 3.1.1.4). Catalysed by phospholipase A1/A2: CEW91_00620.
Reduced riboflavin <=> Riboflavin. Reduced riboflavin + NAD+ <=> Riboflavin + NADH + H+ (R09750, EC 1.5.1.41). Catalysed by NAD(P)H-flavin reductase: CEW91_01285.
(S)-2-Aminobutanoate <=> 2-Oxobutanoate. (S)-2-Aminobutanoate + 2-Oxoglutarate <=> 2-Oxobutanoate + L-Glutamate (R10991, EC 2.6.1.42). Catalysed by branched-chain amino acid aminotransferase: CEW91_04945.
(S)-2-Aminobutanoate <=> gamma-L-Glutamyl-L-2-aminobutyrate. ATP + L-Glutamate + (S)-2-Aminobutanoate <=> ADP + Orthophosphate + gamma-L-Glutamyl-L-2-aminobutyrate (R10993, EC 6.3.2.2). Catalysed by glutamate---cysteine ligase: CEW91_04400.
gamma-L-Glutamyl-L-2-aminobutyrate <=> Ophthalmate. ATP + gamma-L-Glutamyl-L-2-aminobutyrate + Glycine <=> ADP + Orthophosphate + Ophthalmate (R10994, EC 6.3.2.3). Catalysed by glutathione synthase: CEW91_02130.
H. pylori KDO2-lipid IVA <=> Stearoyl-KDO2-lipid IVA. Octadecanoyl-[acyl-carrier protein] + H. pylori KDO2-lipid IVA <=> Stearoyl-KDO2-lipid IVA + Acyl-carrier protein (R12193, EC 2.3.1.-). Catalysed by Kdo2-lipid IVA lauroyltransferase/acyltransferase: CEW91_03235.
Acyl-[acyl-carrier protein] <=> Acyl phosphate. Acyl-[acyl-carrier protein] + Orthophosphate <=> Acyl phosphate + Acyl-carrier protein (R12240, EC 2.3.1.274). Catalysed by phosphate acyltransferase: CEW91_06005.
Acyl-[acyl-carrier protein] + Malonyl-[acyl-carrier protein] <=> 3-Oxoacyl-[acyl-carrier protein] + CO2 + Acyl-carrier protein (R02768, EC 2.3.1.41). Catalysed by 3-oxoacyl-[acyl-carrier-protein] synthase I: CEW91_08500.

Other genes on the map:
ccoN (CEW91_06235): cytochrome-c oxidase, cbb3-type subunit I [K00404; EC 7.1.1.9]
ccoO (CEW91_06230): cytochrome-c oxidase, cbb3-type subunit II [K00405]
ccoP (CEW91_06220): cytochrome-c oxidase, cbb3-type subunit III [K00406]
CEW91_06225: CcoQ/FixQ family Cbb3-type cytochrome c oxidase assembly chaperone [K00407]
petA (CEW91_10590): ubiquinol-cytochrome c reductase iron-sulfur subunit [K00411; EC 7.1.1.8]
CEW91_10585: cytochrome b [K00412]
CEW91_10580: cytochrome c1 [K00413]
CEW91_11185: acyl-CoA desaturase [K00507; EC 1.14.19.1]
CEW91_00085: F0F1 ATP synthase subunit A [K02108]
CEW91_00095: F0F1 ATP synthase subunit B [K02109]
CEW91_00090: F0F1 ATP synthase subunit C [K02110]
atpA (CEW91_00105): F0F1 ATP synthase subunit alpha [K02111; EC 7.1.2.2, 7.2.2.1]
atpD (CEW91_00115): F0F1 ATP synthase subunit beta [K02112; EC 7.1.2.2, 7.2.2.1]
CEW91_00100: F0F1 ATP synthase subunit delta [K02113]
atpC (CEW91_00120): F0F1 ATP synthase subunit epsilon [K02114]
CEW91_00110: F0F1 ATP synthase subunit gamma [K02115]
CEW91_11275: cytochrome c oxidase assembly protein [K02258]
ctaD (CEW91_11270): cytochrome c oxidase subunit I [K02274; EC 7.1.1.9]
coxB (CEW91_11265): cytochrome c oxidase subunit II [K02275; EC 7.1.1.9]
CEW91_11280: cytochrome c oxidase subunit 3 [K02276; EC 7.1.1.9]
CEW91_10515: peptidoglycan glycosyltransferase FtsI [K03587; EC 3.4.16.4]
CEW91_04615: FAD-dependent oxidoreductase [K03885; EC 1.6.5.9]
mrcB (CEW91_01895): penicillin-binding protein 1B [K05365; EC 2.4.99.28, 3.4.16.4]
mrcB (CEW91_01985): penicillin-binding protein 1B [K05365; EC 2.4.99.28, 3.4.16.4]
CEW91_00730: penicillin-sensitive transpeptidase [K05366; EC 2.4.99.28, 3.4.16.4]
mrdA (CEW91_08130): penicillin-binding protein 2 [K05515; EC 3.4.16.4]
CEW91_08150: D-alanyl-D-alanine carboxypeptidase [K07258; EC 3.4.16.4]

Name of this pathway: Metabolic pathways - Idiomarina piscisalsi
KEGG pathway ipi01100

Modules complete in this genome:
Serine biosynthesis, glycerate-3P => serine (M00020)
Cysteine biosynthesis, serine => cysteine (M00021)
Shikimate pathway, phosphoenolpyruvate + erythrose-4P => chorismate (M00022)
Tryptophan biosynthesis, chorismate => tryptophan (M00023)
Riboflavin biosynthesis, plants and bacteria, GTP => riboflavin/FMN/FAD (M00125)
Tetrahydrofolate biosynthesis, GTP => THF (M00126)
Ornithine biosynthesis, glutamate => ornithine (M00028)
Thiamine biosynthesis, prokaryotes, AIR (+ DXP/tyrosine) => TMP/TPP (M00127)
De novo purine biosynthesis, PRPP + glutamine => IMP (M00048)
Adenine ribonucleotide biosynthesis, IMP => ADP,ATP (M00049)
Guanine ribonucleotide biosynthesis, IMP => GDP,GTP (M00050)
Pyrimidine ribonucleotide biosynthesis, UMP => UDP/UTP,CDP/CTP (M00052)
Cytochrome c oxidase, cbb3-type (M00156)
Deoxyribonucleotide biosynthesis, ADP/GDP/CDP/UDP => dATP/dGTP/dCTP/dUTP (M00053)
Leucine degradation, leucine => acetoacetate + acetyl-CoA (M00036)
beta-Oxidation, acyl-CoA synthesis (M00086)
CMP-KDO biosynthesis, ribulose-5P => CMP-KDO (M00063)
Cysteine biosynthesis, homocysteine + serine => cysteine (M00338)
Histidine degradation, histidine => N-formiminoglutamate => glutamate (M00045)
Succinate dehydrogenase, prokaryotes (M00149)
Citrate cycle, first carbon oxidation, oxaloacetate => 2-oxoglutarate (M00010)
Citrate cycle, second carbon oxidation, 2-oxoglutarate => oxaloacetate (M00011)
Glyoxylate cycle (M00012)
Glycolysis, core module involving three-carbon compounds (M00002)
Gluconeogenesis, oxaloacetate => fructose-6P (M00003)
PRPP biosynthesis, ribose-5P => PRPP (M00005)
NAD biosynthesis, aspartate => quinolinate => NAD (M00115)
Ubiquinone biosynthesis, prokaryotes, chorismate (+ polyprenyl-PP) => ubiquinol (M00117)
Glutathione biosynthesis, glutamate => glutathione (M00118)
Citrate cycle (TCA cycle, Krebs cycle) (M00009)
Proline biosynthesis, glutamate => proline (M00015)
Lysine biosynthesis, succinyl-DAP pathway, aspartate => lysine (M00016)
Coenzyme A biosynthesis, pantothenate => CoA (M00120)
Heme biosynthesis, plants and bacteria, glutamate => heme (M00121)
Biotin biosynthesis, pimeloyl-ACP/CoA => biotin (M00123)
Pyridoxal phosphate biosynthesis, erythrose-4P => pyridoxal-P (M00124)
Cytochrome bc1 complex respiratory unit (M00151)
Cytochrome c oxidase, prokaryotes (M00155)
Betaine biosynthesis, choline => betaine (M00555)
Glycine cleavage system (M00621)
F-type ATPase, prokaryotes and chloroplasts (M00157)
Fatty acid biosynthesis, initiation (M00082)
Fatty acid biosynthesis, elongation (M00083)
Pyruvate oxidation, pyruvate => acetyl-CoA (M00307)
beta-Oxidation (M00087)
Phosphatidylethanolamine (PE) biosynthesis, PA => PS => PE (M00093)
Arginine biosynthesis, ornithine => arginine (M00844)
Lipoic acid biosynthesis, plants and bacteria, octanoyl-ACP => dihydrolipoyl-E2/H (M00881)
Pyrimidine deoxyribonucleotide biosynthesis, UDP => dTTP (M00938)
Proline degradation, proline => glutamate (M00970)
UDP-GlcNAc biosynthesis, prokaryotes, Fru-6P => UDP-GlcNAc (M00909)
UDP-MurNAc biosynthesis, Fru-6P => UDP-MurNAc (M00995)
UDP-MurNAc biosynthesis, anhMurNAc => UDP-MurNAc (M00996)
Methylcitrate cycle (M00982)
